A KEGG organism pathway
Organism: Polaribacter haliotis (Prokaryotes > Bacteria > Bacteroidota > Polaribacter) (part 2 of 2)
Derived from the reference map by orthology, which does not show that the pathway is active here.

Further reactions
  (S)-Malate <=> Pyruvate + CO2. (S)-Malate + NADP+ <=> Pyruvate + CO2 + NADPH + H+ (R00216, EC 1.1.1.40). Catalysed by malate dehydrogenase (oxaloacetate-decarboxylating)(NADP+): H9I45_11520.
  (S)-Malate <=> Oxaloacetate. (S)-Malate + Quinone <=> Oxaloacetate + Hydroquinone (R00361, EC 1.1.5.4). Catalysed by malate dehydrogenase (quinone): mqo (H9I45_03230).
  Fumarate + Acetoacetate <=> 4-Fumarylacetoacetate. Acetoacetate + Fumarate <=> 4-Fumarylacetoacetate + H2O (R01364, EC 3.7.1.2). Catalysed by fumarylacetoacetase: fahA (H9I45_02410).
  Pyruvate <=> Phosphoenolpyruvate. ATP + Pyruvate <=> ADP + Phosphoenolpyruvate (R00200, EC 2.7.1.40). Catalysed by pyruvate kinase: pyk (H9I45_11115).
  Pyruvate <=> Acetyl-CoA. Pyruvate + CoA + NAD+ <=> Acetyl-CoA + CO2 + NADH + H+ (R00209, EC 1.2.1.104). Catalysed by pyruvate dehydrogenase E1 component subunit alpha: pdhA (H9I45_05495); pyruvate dehydrogenase E1 component subunit beta: H9I45_13270; dihydrolipoyl dehydrogenase: lpdA (H9I45_04475), lpdA (H9I45_12910); pyruvate dehydrogenase E2 component (dihydrolipoyllysine-residue acetyltransferase): H9I45_05500.
  Succinate semialdehyde <=> Succinate. Succinate semialdehyde + NAD+ + H2O <=> Succinate + NADH + H+ (R00713, EC 1.2.1.16). Catalysed by succinate-semialdehyde dehydrogenase / glutarate-semialdehyde dehydrogenase: H9I45_02735, H9I45_15800.
  Succinate semialdehyde <=> Succinate. Succinate semialdehyde + NADP+ + H2O <=> Succinate + NADPH + H+ (R00714, EC 1.2.1.16, 1.2.1.79). Catalysed by succinate-semialdehyde dehydrogenase / glutarate-semialdehyde dehydrogenase: H9I45_02735, H9I45_15800.
  (S)-3-Hydroxybutanoyl-CoA <=> Acetoacetyl-CoA. (S)-3-Hydroxybutanoyl-CoA + NADP+ <=> Acetoacetyl-CoA + NADPH + H+ (R01976, EC 1.1.1.157). Catalysed by 3-hydroxybutyryl-CoA dehydrogenase: H9I45_03705.
  L-Glutamate <=> L-Glutamine. 2 L-Glutamate + NADP+ <=> L-Glutamine + 2-Oxoglutarate + NADPH + H+ (R00114, EC 1.4.1.13). Catalysed by glutamate synthase (NADPH) large chain: gltB; glutamate synthase (NADPH) small chain: H9I45_15330.
  2-Oxoglutarate <=> Succinyl-CoA. 2-Oxoglutarate + CoA + NAD+ <=> Succinyl-CoA + CO2 + NADH + H+ (R08549, EC 1.2.1.105). Catalysed by 2-oxoglutarate dehydrogenase E1 component: H9I45_08930; dihydrolipoyl dehydrogenase: lpdA; 2-oxoglutarate dehydrogenase E2 component (dihydrolipoamide succinyltransferase): H9I45_05515, odhB (H9I45_08925).
  L-Glutamate <=> L-Glutamyl-tRNA(Glu). tRNA(Glu) + L-Glutamate + ATP <=> L-Glutamyl-tRNA(Glu) + Diphosphate + AMP (R05578, EC 6.1.1.17). Catalysed by glutamyl-tRNA synthetase: H9I45_10665.
  L-Glutamyl-tRNA(Glu) <=> (S)-4-Amino-5-oxopentanoate. L-Glutamyl-tRNA(Glu) + NADPH + H+ <=> (S)-4-Amino-5-oxopentanoate + tRNA(Glu) + NADP+ (R04109, EC 1.2.1.70). Catalysed by glutamyl-tRNA reductase: hemA (H9I45_05570).
  (S)-4-Amino-5-oxopentanoate <=> 5-Aminolevulinate. 5-Aminolevulinate <=> (S)-4-Amino-5-oxopentanoate (R02272, EC 5.4.3.8). Catalysed by glutamate-1-semialdehyde 2,1-aminomutase: hemL (H9I45_05555).
  5-Aminolevulinate <=> Porphobilinogen. 2 5-Aminolevulinate <=> Porphobilinogen + 2 H2O (R00036, EC 4.2.1.24). Catalysed by porphobilinogen synthase: hemB (H9I45_05560).
  Porphobilinogen <=> Hydroxymethylbilane. 4 Porphobilinogen + H2O <=> Hydroxymethylbilane + 4 Ammonia (R00084, EC 2.5.1.61). Catalysed by hydroxymethylbilane synthase: hemC (H9I45_05565).
  Hydroxymethylbilane <=> Uroporphyrinogen III. Hydroxymethylbilane <=> Uroporphyrinogen III + H2O (R03165, EC 4.2.1.75). Catalysed by uroporphyrinogen-III synthase: H9I45_11320.
  Uroporphyrinogen III <=> Precorrin 2. 2 S-Adenosyl-L-methionine + Uroporphyrinogen III <=> 2 S-Adenosyl-L-homocysteine + Precorrin 2 (R03194, EC 2.1.1.107). Catalysed by uroporphyrin-III C-methyltransferase: cobA (H9I45_07965).
  3-Phospho-D-glycerate <=> 3-Phosphonooxypyruvate. 3-Phospho-D-glycerate + NAD+ <=> 3-Phosphonooxypyruvate + NADH + H+ (R01513, EC 1.1.1.95). Catalysed by D-3-phosphoglycerate dehydrogenase / 2-oxoglutarate reductase: H9I45_02055, serA (H9I45_07215), H9I45_10715.
  D-Glyceraldehyde 3-phosphate <=> 3-Phospho-D-glycerate. D-Glyceraldehyde 3-phosphate + NADP+ + H2O <=> 3-Phospho-D-glycerate + NADPH + H+ (R01058, EC 1.2.1.9). Catalysed by glyceraldehyde-3-phosphate dehydrogenase (NADP+): H9I45_09410.
  D-Ribose 5-phosphate <=> 5-Phospho-alpha-D-ribose 1-diphosphate. ATP + D-Ribose 5-phosphate <=> AMP + 5-Phospho-alpha-D-ribose 1-diphosphate (R01049, EC 2.7.6.1). Catalysed by ribose-phosphate pyrophosphokinase: H9I45_11950.
  L-Serine <=> O-Acetyl-L-serine. L-Serine + Acetyl-CoA <=> O-Acetyl-L-serine + CoA (R00586, EC 2.3.1.30). Catalysed by serine O-acetyltransferase: H9I45_07945.
  L-Serine <=> 5,10-Methylenetetrahydromethanopterin. L-Serine + 5,6,7,8-Tetrahydromethanopterin <=> 5,10-Methylenetetrahydromethanopterin + Glycine + H2O (R09099, EC 2.1.2.1). Catalysed by glycine hydroxymethyltransferase: H9I45_02415.
  2-Phospho-D-glycerate <=> 3-Phospho-D-glycerate (R01518, EC 5.4.2.11, 5.4.2.12). Catalysed by 2,3-bisphosphoglycerate-dependent phosphoglycerate mutase: H9I45_03005; 2,3-bisphosphoglycerate-independent phosphoglycerate mutase: H9I45_12590.
  alpha-D-Glucose 6-phosphate <=> beta-D-Fructose 6-phosphate (R02740, EC 5.3.1.9). Catalysed by glucose-6-phosphate isomerase: pgi.
  Homogentisate <=> 4-Maleylacetoacetate. Homogentisate + Oxygen <=> 4-Maleylacetoacetate (R02519, EC 1.13.11.5). Catalysed by homogentisate 1,2-dioxygenase: H9I45_12065.
  3-Fumarylpyruvate <=> Fumarate + Pyruvate. 3-Fumarylpyruvate + H2O <=> Fumarate + Pyruvate (R01085, EC 3.7.1.20). Catalysed by fumarylpyruvate hydrolase: H9I45_02165.
  2,3-Dihydroxytoluene <=> 2-Hydroxy-6-keto-2,4-heptadienoate. 2,3-Dihydroxytoluene + Oxygen <=> 2-Hydroxy-6-keto-2,4-heptadienoate (R04089, EC 1.13.11.2). Catalysed by catechol 2,3-dioxygenase: H9I45_06895.
  L-Aspartate 4-semialdehyde <=> (2S,4S)-4-Hydroxy-2,3,4,5-tetrahydrodipicolinate. L-Aspartate 4-semialdehyde + Pyruvate <=> (2S,4S)-4-Hydroxy-2,3,4,5-tetrahydrodipicolinate + H2O (R10147, EC 4.3.3.7). Catalysed by 4-hydroxy-tetrahydrodipicolinate synthase: H9I45_16185.
  3-Hydroxypimeloyl-CoA <=> 3-Oxopimeloyl-CoA. 3-Hydroxypimeloyl-CoA + NAD+ <=> 3-Oxopimeloyl-CoA + NADH + H+ (R05305, EC 1.1.1.35). Catalysed by 3-hydroxyacyl-CoA dehydrogenase: H9I45_05730.
  3-Oxopimeloyl-CoA <=> Glutaryl-CoA. 3-Oxopimeloyl-CoA + CoA <=> Glutaryl-CoA + Acetyl-CoA (R05586, EC 2.3.1.16). Catalysed by acetyl-CoA acyltransferase: H9I45_05735.
  Ammonia <=> L-Glutamine. ATP + L-Glutamate + Ammonia <=> ADP + Orthophosphate + L-Glutamine (R00253, EC 6.3.1.2). Catalysed by glutamine synthetase: H9I45_06635, H9I45_06640.
  Acrylic acid <=> Acrylamide. Acrylic acid + Ammonia <=> Acrylamide + H2O (R05551, EC 3.5.1.4). Catalysed by amidase: H9I45_04570.
  3'-Phosphoadenylyl sulfate <=> Adenylyl sulfate. 3'-Phosphoadenylyl sulfate + H2O <=> Adenylyl sulfate + Orthophosphate (R00508, EC 3.1.3.7). Catalysed by bifunctional oligoribonuclease and PAP phosphatase NrnA: H9I45_01780.
  O-Succinyl-L-homoserine + Hydrogen sulfide <=> L-Homocysteine + Succinate (R01288, EC 2.5.1.-). Catalysed by O-succinylhomoserine sulfhydrylase: H9I45_08000.
  Thiosulfate <=> Sulfite. Thiosulfate + Cyanide ion <=> Sulfite + Thiocyanate (R01931, EC 2.8.1.1). Catalysed by thiosulfate/3-mercaptopyruvate sulfurtransferase: H9I45_02395; thiosulfate sulfurtransferase: H9I45_12600.
  UDP-glucose <=> UDP-glucuronate. UDP-glucose + H2O + 2 NAD+ <=> UDP-glucuronate + 2 NADH + 2 H+ (R00286, EC 1.1.1.22). Catalysed by UDPglucose 6-dehydrogenase: H9I45_06520.
  Ethanol <=> Acetaldehyde. Ethanol + NADP+ <=> Acetaldehyde + NADPH + H+ (R00746, EC 1.1.1.2). Catalysed by alcohol dehydrogenase (NADP+): H9I45_02725.
  D-Fructose 1-phosphate <=> Glycerone phosphate. D-Fructose 1-phosphate <=> Glycerone phosphate + D-Glyceraldehyde (R02568, EC 4.1.2.13). Catalysed by fructose-bisphosphate aldolase, class II: fbaA.
  D-Glucose 1-phosphate <=> alpha-D-Glucose. D-Glucose 1-phosphate + H2O <=> alpha-D-Glucose + Orthophosphate (R00947, EC 3.1.3.10). Catalysed by glucose-1-phosphatase: H9I45_16005.
  alpha-D-Glucose <=> beta-D-Glucose (R01602, EC 5.1.3.3). Catalysed by aldose 1-epimerase: H9I45_07875.
  beta-D-Glucose <=> beta-D-Glucose 6-phosphate. Polyphosphate + beta-D-Glucose <=> Polyphosphate + beta-D-Glucose 6-phosphate (R02187, EC 2.7.1.63). Catalysed by polyphosphate glucokinase: H9I45_02325.
  alpha-D-Glucose <=> alpha-D-Glucose 6-phosphate. Polyphosphate + alpha-D-Glucose <=> Polyphosphate + alpha-D-Glucose 6-phosphate (R02189, EC 2.7.1.63). Catalysed by polyphosphate glucokinase: H9I45_02325.
  D-Glucose 1-phosphate <=> alpha-D-Glucose 6-phosphate (R00959, EC 5.4.2.2). Catalysed by phosphoglucomutase: H9I45_04675.
  Butanoyl-CoA <=> Crotonoyl-CoA. Butanoyl-CoA + NAD+ <=> Crotonoyl-CoA + NADH + H+ (R01171, EC 1.3.1.44). Catalysed by enoyl-[acyl-carrier protein] reductase / trans-2-enoyl-CoA reductase (NAD+): H9I45_16085.
  D-Glucuronate <=> D-Fructuronate (R01482, EC 5.3.1.12). Catalysed by glucuronate isomerase: uxaC.
  Pyridoxamine <=> Pyridoxal. Pyridoxamine + H2O + Oxygen <=> Pyridoxal + Ammonia + Hydrogen peroxide (R01710, EC 1.4.3.5). Catalysed by pyridoxamine 5'-phosphate oxidase: pdxH (H9I45_05605).
  Pyridoxine <=> Pyridoxal. Pyridoxine + Oxygen <=> Pyridoxal + Hydrogen peroxide (R01711, EC 1.4.3.5). Catalysed by pyridoxamine 5'-phosphate oxidase: pdxH.
  L-Homoserine <=> O-Phospho-L-homoserine. ATP + L-Homoserine <=> ADP + O-Phospho-L-homoserine (R01771, EC 2.7.1.39). Catalysed by homoserine kinase: H9I45_09460.
  O-Phospho-L-homoserine <=> L-Threonine. O-Phospho-L-homoserine + H2O <=> L-Threonine + Orthophosphate (R01466, EC 4.2.3.1). Catalysed by threonine synthase: thrC (H9I45_09465).
  L-Threonine <=> Glycine. L-Threonine <=> Glycine + Acetaldehyde (R00751, EC 4.1.2.48). Catalysed by threonine aldolase: H9I45_01405.
  L-Homoserine <=> L-Aspartate 4-semialdehyde. L-Homoserine + NAD+ <=> L-Aspartate 4-semialdehyde + NADH + H+ (R01773, EC 1.1.1.3). Catalysed by bifunctional aspartokinase / homoserine dehydrogenase 1: thrA.
  L-Homoserine <=> L-Aspartate 4-semialdehyde. L-Homoserine + NADP+ <=> L-Aspartate 4-semialdehyde + NADPH + H+ (R01775, EC 1.1.1.3). Catalysed by bifunctional aspartokinase / homoserine dehydrogenase 1: thrA.
  Pectin <=> Pectate. Pectin + n H2O <=> n Methanol + Pectate (R02362, EC 3.1.1.11). Catalysed by pectinesterase: pelA (H9I45_12775).
  2,4-Diketo-3-deoxy-L-fuconate <=> (S)-Lactate. 2,4-Diketo-3-deoxy-L-fuconate + H2O <=> (S)-Lactate + Pyruvate (R10691, EC 3.7.1.26). Catalysed by 2,4-didehydro-3-deoxy-L-rhamnonate hydrolase: H9I45_05975.
  LL-2,6-Diaminoheptanedioate <=> meso-2,6-Diaminoheptanedioate (R02735, EC 5.1.1.7). Catalysed by diaminopimelate epimerase: H9I45_05315.
  meso-2,6-Diaminoheptanedioate <=> L-Lysine. meso-2,6-Diaminoheptanedioate <=> L-Lysine + CO2 (R00451, EC 4.1.1.20). Catalysed by diaminopimelate decarboxylase: lysA (H9I45_02170).
  D-Allose 6-phosphate <=> D-Allulose 6-phosphate (R09030, EC 5.3.1.6). Catalysed by ribose 5-phosphate isomerase B: rpiB.
  3-Hydroxy-3-(4-methylpent-3-en-1-yl)glutaryl-CoA <=> 7-Methyl-3-oxo-6-octenoyl-CoA. 3-Hydroxy-3-(4-methylpent-3-en-1-yl)glutaryl-CoA <=> 7-Methyl-3-oxo-6-octenoyl-CoA + Acetate (R08090, EC 4.1.3.4). Catalysed by hydroxymethylglutaryl-CoA lyase: H9I45_01835.
  7-Methyl-3-oxo-6-octenoyl-CoA <=> 5-Methylhex-4-enoyl-CoA + Acetyl-CoA. 7-Methyl-3-oxo-6-octenoyl-CoA + CoA <=> 5-Methylhex-4-enoyl-CoA + Acetyl-CoA (R08091, EC 2.3.1.16). Catalysed by acetyl-CoA acyltransferase: H9I45_05735.
  5-Methyl-3-oxo-4-hexenoyl-CoA <=> 3-Methylcrotonyl-CoA. 5-Methyl-3-oxo-4-hexenoyl-CoA + CoA <=> 3-Methylcrotonyl-CoA + Acetyl-CoA (R08095, EC 2.3.1.16). Catalysed by acetyl-CoA acyltransferase: H9I45_05735.
  O-Phospho-L-serine <=> 3-Phosphonooxypyruvate. O-Phospho-L-serine + 2-Oxoglutarate <=> 3-Phosphonooxypyruvate + L-Glutamate (R04173, EC 2.6.1.52). Catalysed by phosphoserine aminotransferase: serC (H9I45_02060).
  2,3,4,5-Tetrahydrodipicolinate <=> (2S,4S)-4-Hydroxy-2,3,4,5-tetrahydrodipicolinate. 2,3,4,5-Tetrahydrodipicolinate + NAD+ + H2O <=> (2S,4S)-4-Hydroxy-2,3,4,5-tetrahydrodipicolinate + NADH + H+ (R04198, EC 1.17.1.8). Catalysed by 4-hydroxy-tetrahydrodipicolinate reductase: dapB (H9I45_14750).
  2,3,4,5-Tetrahydrodipicolinate <=> (2S,4S)-4-Hydroxy-2,3,4,5-tetrahydrodipicolinate. 2,3,4,5-Tetrahydrodipicolinate + NADP+ + H2O <=> (2S,4S)-4-Hydroxy-2,3,4,5-tetrahydrodipicolinate + NADPH + H+ (R04199, EC 1.17.1.8). Catalysed by 4-hydroxy-tetrahydrodipicolinate reductase: dapB.
  2,3,4,5-Tetrahydrodipicolinate <=> N-Succinyl-2-L-amino-6-oxoheptanedioate. Succinyl-CoA + 2,3,4,5-Tetrahydrodipicolinate + H2O <=> CoA + N-Succinyl-2-L-amino-6-oxoheptanedioate (R04365, EC 2.3.1.117). Catalysed by 2,3,4,5-tetrahydropyridine-2,6-dicarboxylate N-succinyltransferase: H9I45_04710.
  N-Succinyl-LL-2,6-diaminoheptanedioate <=> N-Succinyl-2-L-amino-6-oxoheptanedioate. N-Succinyl-LL-2,6-diaminoheptanedioate + 2-Oxoglutarate <=> N-Succinyl-2-L-amino-6-oxoheptanedioate + L-Glutamate (R04475, EC 2.6.1.17). Catalysed by acetylornithine/N-succinyldiaminopimelate aminotransferase: H9I45_01485, H9I45_02295.
  3-Sulfocatechol <=> 2-Hydroxymuconate. 3-Sulfocatechol + Oxygen + H2O <=> 2-Hydroxymuconate + Sulfite (R07795, EC 1.13.11.2). Catalysed by catechol 2,3-dioxygenase: H9I45_06895.
  3-Vinylcatechol <=> 2-Hydroxy-6-oxoocta-2,4,7-trienoate. 3-Vinylcatechol + Oxygen <=> 2-Hydroxy-6-oxoocta-2,4,7-trienoate (R05404, EC 1.13.11.2). Catalysed by catechol 2,3-dioxygenase: H9I45_06895.
  Benzoylacetyl-CoA <=> Benzoyl-CoA. Benzoylacetyl-CoA + CoA <=> Benzoyl-CoA + Acetyl-CoA (R05506, EC 2.3.1.16). Catalysed by acetyl-CoA acyltransferase: H9I45_05735.
  4-Chlorocatechol <=> 5-Chloro-2-hydroxymuconic semialdehyde. 4-Chlorocatechol + Oxygen <=> 5-Chloro-2-hydroxymuconic semialdehyde (R05406, EC 1.13.11.2). Catalysed by catechol 2,3-dioxygenase: H9I45_06895.
  D-Mannonate <=> 2-Dehydro-3-deoxy-D-gluconate. D-Mannonate <=> 2-Dehydro-3-deoxy-D-gluconate + H2O (R05606, EC 4.2.1.8). Catalysed by mannonate dehydratase: uxuA (H9I45_00535); mannonate dehydratase: H9I45_00485.
  2-Phenylacetamide <=> Phenylacetic acid. 2-Phenylacetamide + H2O <=> Phenylacetic acid + Ammonia (R02540, EC 3.5.1.4). Catalysed by amidase: H9I45_04570.
  Phenylacetonitrile <=> Phenylacetic acid. Phenylacetonitrile + 2 H2O <=> Phenylacetic acid + Ammonia (R07855, EC 3.5.5.1). Catalysed by nitrilase: H9I45_13635.
  Benzonitrile <=> Benzoate. Benzonitrile + 2 H2O <=> Benzoate + Ammonia (R05591, EC 3.5.5.1). Catalysed by nitrilase: H9I45_13635.
  Benzamide <=> Benzoate. Benzamide + H2O <=> Benzoate + Ammonia (R05590, EC 3.5.1.4). Catalysed by amidase: H9I45_04570.
  Trinitrotoluene <=> 4-Hydroxylamino-2,6-dinitrotoluene. Trinitrotoluene + 2 NADPH + 2 H+ <=> 4-Hydroxylamino-2,6-dinitrotoluene + 2 NADP+ + H2O (R08014, EC 1.-.-.-). Catalysed by N-ethylmaleimide reductase: H9I45_09300.
  Trinitrotoluene <=> 4-Hydroxylamino-2,6-dinitrotoluene. Trinitrotoluene + 2 NADH + 2 H+ <=> 4-Hydroxylamino-2,6-dinitrotoluene + 2 NAD+ + H2O (R08017, EC 1.-.-.-). Catalysed by N-ethylmaleimide reductase: H9I45_09300.
  Trinitrotoluene <=> 2-Hydroxylamino-4,6-dinitrotoluene. Trinitrotoluene + 2 NADH + 2 H+ <=> 2-Hydroxylamino-4,6-dinitrotoluene + 2 NAD+ + H2O (R08042, EC 1.-.-.-). Catalysed by N-ethylmaleimide reductase: H9I45_09300.
  L-Fucono-1,5-lactone <=> L-Fuconate. L-Fucono-1,5-lactone + H2O <=> L-Fuconate (R10689, EC 3.1.1.120). Catalysed by L-fucono-1,5-lactonase: H9I45_05980.
  L-Fuconate <=> 2-Dehydro-3-deoxy-L-fuconate. L-Fuconate <=> 2-Dehydro-3-deoxy-L-fuconate + H2O (R03688, EC 4.2.1.68). Catalysed by L-fuconate dehydratase: H9I45_05005, H9I45_05965.
  beta-L-Fucopyranose <=> L-Fucono-1,5-lactone. beta-L-Fucopyranose + NADP+ <=> L-Fucono-1,5-lactone + NADPH + H+ (R13105, EC 1.1.1.435). Catalysed by L-fucose dehydrogenase: H9I45_05985.
  3,24-Dioxocholest-4-en-26-oyl-CoA <=> 3-Oxochol-4-en-24-oyl-CoA. 3,24-Dioxocholest-4-en-26-oyl-CoA + CoA <=> 3-Oxochol-4-en-24-oyl-CoA + Propanoyl-CoA (R13467, EC 2.3.1.16). Catalysed by acetyl-CoA acyltransferase: H9I45_05735.
  3,22-Dioxochol-4-en-24-oyl-CoA <=> 3-Oxopregnene-20-carboxyl-CoA. 3,22-Dioxochol-4-en-24-oyl-CoA + CoA <=> 3-Oxopregnene-20-carboxyl-CoA + Acetyl-CoA (R13471, EC 2.3.1.16). Catalysed by acetyl-CoA acyltransferase: H9I45_05735.
  3-[(3aS,4S,5R,7aS)-5-Hydroxy-7a-methyl-1-oxooctahydro-1H-inden-4-yl]-3-oxopropanoyl-CoA <=> (3aS,4S,5R,7aS)-5-Hydroxy-7a-methyl-1-oxooctahydro-1H-indene-4-carboxyl-CoA + Acetyl-CoA. 3-[(3aS,4S,5R,7aS)-5-Hydroxy-7a-methyl-1-oxooctahydro-1H-inden-4-yl]-3-oxopropanoyl-CoA + CoA <=> (3aS,4S,5R,7aS)-5-Hydroxy-7a-methyl-1-oxooctahydro-1H-indene-4-carboxyl-CoA + Acetyl-CoA (R13479, EC 2.3.1.16). Catalysed by acetyl-CoA acyltransferase: H9I45_05735.
  9-Carboxy-6-methyl-3,7-dioxononanoyl-CoA <=> 7-Carboxy-4-methyl-5-oxoheptanoyl-CoA. 9-Carboxy-6-methyl-3,7-dioxononanoyl-CoA + CoA <=> 7-Carboxy-4-methyl-5-oxoheptanoyl-CoA + Acetyl-CoA (R13483, EC 2.3.1.16). Catalysed by acetyl-CoA acyltransferase: H9I45_05735.

Other genes on the map
  kduI (H9I45_07750): 5-dehydro-4-deoxy-D-glucuronate isomerase [K01815; EC 5.3.1.17]
  H9I45_00470: transporter [K02431; EC 5.1.3.29]
  H9I45_00600: cupin domain-containing protein [K26933; EC 4.2.99.25]

This pathway is Microbial metabolism in diverse environments - Polaribacter haliotis.
KEGG pathway phal01120

Modules complete in this genome
  Pentose phosphate pathway, non-oxidative phase, fructose-6P => ribose-5P (M00007)
  Galacturonate degradation, bacteria, galacturonate => pyruvate + glyceraldehyde-3P (M00631)
  Phosphate acetyltransferase-acetate kinase pathway, acetyl-CoA => acetate (M00579)
  CAM (Crassulacean acid metabolism), dark (M00168)

Related pathways
  Glycolysis / Gluconeogenesis; Citrate cycle (TCA cycle); Pentose phosphate pathway; Fructose and mannose metabolism; Ascorbate and aldarate metabolism; Purine metabolism; Glycine, serine and threonine metabolism; Lysine biosynthesis; Lysine degradation; Tyrosine metabolism; Phenylalanine metabolism; Benzoate degradation; Pyruvate metabolism; Xylene degradation; Aminobenzoate degradation; Glyoxylate and dicarboxylate metabolism; Nitrotoluene degradation; Styrene degradation; Methane metabolism; Vitamin B6 metabolism; Nicotinate and nicotinamide metabolism; Pinene, camphor and geraniol degradation; Nitrogen metabolism; Sulfur metabolism
